Murein Biosynthesis in an organism or community that the file does not name
Subsystem of SRR9274673.asm1 (Gibbons-Lab/2021_microbiome_course_data), a genome-scale metabolic model of an organism or community that the file does not name. It holds 11 reactions and 8 genes.
The model file names no subsystems; reactions are grouped by the subsystem or pathway that their identifiers have in BiGG, VMH, KEGG or MetaCyc, so a group may be only a fragment of its pathway.

- H2O + Two linked disacharide pentapeptide and tripeptide murein units (uncrosslinked, middle of chain) -> D-Alanine + Two linked disacharide tetrapeptide and tripeptide murein units (uncrosslinked, middle of chain) in the periplasm. Murein D,D-carboxypeptidase (murein5p3p) (periplasm) (EC 3.4.16.4), encoded by k141_49_51. MetaNetX MNXR143209.
- 2 Undecaprenyl-diphospho-N-acetylmuramoyl-(N-acetylglucosamine)-L-ala-D-glu-meso-2,6-diaminopimeloyl-D-ala-D-ala [cytosol] -> 2 H+ [cytosol] + Two linked disacharide pentapeptide murein units (uncrosslinked, middle of chain) [periplasm] + 2 Undecaprenyl diphosphate [cytosol]. Murein polymerizing transglycosylase, encoded by k141_315_218 or k141_42_63 or k141_62_209 or k141_78_138 or (k141_315_218 and k141_42_63) or (k141_42_63 and k141_62_209) or (k141_42_63 and k141_78_138). MetaNetX MNXR143249.
- Two linked disacharide pentapeptide murein units (uncrosslinked, middle of chain) -> D-Alanine + Two disacharide linked murein units, pentapeptide crosslinked tetrapeptide (A2pm->D-ala) (middle of chain) in the periplasm. Murein crosslinking transpeptidase 1A:(A2pm->D-ala) (periplasm), encoded by k141_117_9 or k141_315_218 or k141_42_68 or k141_62_209 or (k141_117_9 and k141_315_218) or (k141_117_9 and k141_62_209). MetaNetX MNXR101426.
- H2O + Two disacharide linked murein units, pentapeptide crosslinked tetrapeptide (A2pm->D-ala) (middle of chain) -> D-Alanine + Two disacharide linked murein units, tetrapeptide corsslinked tetrapeptide (A2pm->D-ala) (middle of chain) in the periplasm. Murein D,D-carboxypeptidase (murein5px4p) (periplasm) (EC 3.4.16.4), encoded by k141_49_51. MetaNetX MNXR143206.
- Two linked disacharide pentapeptide murein units (uncrosslinked, middle of chain) -> D-Alanyl-D-alanine + Two disacharide linked murein units, pentapeptide corsslinked tripeptide (A2pm->A2pm) (middle of chain) in the periplasm. Murein crosslinking transpeptidase 1B:(A2pm->A2pm) (periplasm), encoded by k141_117_9 or k141_315_218 or k141_62_209. MetaNetX MNXR143204.
- H2O + Two disacharide linked murein units, pentapeptide corsslinked tripeptide (A2pm->A2pm) (middle of chain) -> D-Alanyl-D-alanine + Two disacharide linked murein units, tripeptide crosslinked tripeptide (A2pm->A2pm) (middle of chain) in the periplasm. Murein L,D-carboxypeptidase (murein5px3p) (periplasm) (EC 3.4.17.13), no gene assigned. MetaNetX MNXR143241.
- H2O + Two linked disacharide pentapeptide murein units (uncrosslinked, middle of chain) -> D-Alanine + Two linked disacharide pentapeptide and tetrapeptide murein units (uncrosslinked, middle of chain) in the periplasm. Murein D,D-carboxypeptidase (murein5p5p) (periplasm) (EC 3.4.16.4), encoded by k141_49_51. MetaNetX MNXR101431.
- H2O + Two linked disacharide pentapeptide and tetrapeptide murein units (uncrosslinked, middle of chain) -> D-Alanine + Two linked disacharide tetrapeptide murein units (uncrosslinked, middle of chain) in the periplasm. Murein D,D-carboxypeptidase (murein5p4p) (periplasm) (EC 3.4.16.4), encoded by k141_49_51. MetaNetX MNXR143208.
- Two linked disacharide pentapeptide murein units (uncrosslinked, middle of chain) [periplasm] + Undecaprenyl-diphospho-N-acetylmuramoyl-(N-acetylglucosamine)-L-ala-D-glu-meso-2,6-diaminopimeloyl-D-ala-D-ala [cytosol] -> H+ [cytosol] + Three linked disacharide pentapeptide murein units (uncrosslinked, middle of chain) [periplasm] + Undecaprenyl diphosphate [cytosol]. Murein polymerizing transglycosylase 2 (three linked units), encoded by k141_315_218 or k141_42_63 or k141_62_209 or k141_78_138 or k141_89_105 or (k141_315_218 and k141_42_63) or (k141_42_63 and k141_62_209) or (k141_42_63 and k141_78_138). MetaNetX MNXR143250.
- Three linked disacharide pentapeptide murein units (uncrosslinked, middle of chain) -> 2 D-Alanine + Three disacharide linked murein units (pentapeptide crosslinked tetrapeptide (A2pm->D-ala) tetrapeptide corsslinked tetrapeptide (A2pm->D-ala)) (middle of chain) in the periplasm. Murein crosslinking transpeptidase 1A:(A2pm->D-ala) (periplasm), encoded by k141_117_9 or k141_315_218 or k141_42_68 or k141_62_209 or (k141_117_9 and k141_315_218) or (k141_117_9 and k141_62_209). MetaNetX MNXR143205.
- H2O + Three disacharide linked murein units (pentapeptide crosslinked tetrapeptide (A2pm->D-ala) tetrapeptide corsslinked tetrapeptide (A2pm->D-ala)) (middle of chain) -> D-Alanine + Three disacharide linked murein units (tetrapeptide crosslinked tetrapeptide (A2pm->D-ala) & tetrapeptide corsslinked tetrapeptide (A2pm->D-ala)) (middle of chain) in the periplasm. Murein D,D-carboxypeptidase (murein5px4px4p) (periplasm) (EC 3.4.16.4), encoded by k141_49_51. MetaNetX MNXR143207.

Genes: k141_117_9, k141_315_218, k141_42_68, k141_62_209, k141_49_51, k141_42_63, k141_78_138, k141_89_105